One subsystem of Model Exported from COBRA Toolbox (Apolinario8/UC_projeto), a genome-scale metabolic model of an organism or community that the file does not name: 7 reactions and 7 genes.
The model file names no subsystems; reactions are grouped by the subsystem or pathway that their identifiers have in BiGG, VMH, KEGG or MetaCyc, so a group may be only a fragment of its pathway.

1. UTP:N-acetyl-alpha-D-glucosamine-1-phosphate uridylyltransferase, EC 2.7.7.23
   N-Acetyl-D-glucosamine 1-phosphate + H+ + UTP <-> Diphosphate + UDP-N-acetyl-D-glucosamine  (cytoplasm)
   Genes: COBRAProtein83

2. glutaminase, EC 1.4.1.13, 1.4.7.1, 3.5.1.2
   L-Glutamine + H2O -> L-Glutamate + Ammonium  (chloroplast)

3. arginine decarboxylase, chloroplast, EC 4.1.1.15
   L-Glutamate + H+ -> 4-Aminobutanoate + CO2  (chloroplast)
   Genes: COBRAProtein285

4. glutathione-disulfide reductase, chloroplast, EC 1.8.1.7
   Oxidized glutathione + H+ + NADH -> 2 Reduced glutathione + NAD+  (chloroplast)
   Genes: COBRAProtein288

5. 5-phosphoribosylamine:diphosphate phospho-alpha-D-ribosyltransferase, chloroplast, EC 2.4.2.14
   L-Glutamine + H2O + 5-Phospho-alpha-D-ribose 1-diphosphate -> L-Glutamate + 2 H+ + Diphosphate + 5-Phospho-beta-D-ribosylamine  (chloroplast)
   Genes: COBRAProtein292

6. glutamate dehydrogenase, mitochondria, EC 1.4.1.2, 1.4.1.3, 1.4.1.4
   L-Glutamate + H2O + NAD+ -> 2-Oxoglutarate + H+ + NADH + Ammonium  (mitochondrion)
   Genes: COBRAProtein293

7. 4-Aminobutyraldehyde:NAD+ oxidoreductase, EC 1.2.1, 1.2.1.3
   4-Aminobutanal + H2O + NADP+ -> 4-Aminobutanoate + 2 H+ + NADPH  (mitochondrion)
   Genes: COBRAProtein105 or COBRAProtein106

Genes: COBRAProtein83, COBRAProtein285, COBRAProtein288, COBRAProtein292, COBRAProtein293, COBRAProtein105, COBRAProtein106

Subsystem: Glutamate metabolism